Pathway: Terpenoid backbone biosynthesis - Alteromonas mediterranea UM4b
KEGG pathway amad00900
Organism: Alteromonas mediterranea UM4b (Prokaryotes > Bacteria > other Gammaproteobacteria > Alteromonas)
Genes are placed on KEGG's reference pathway by orthology. The organism may not use every step.
Class: Metabolism > Metabolism of terpenoids and polyketides

Terpenoids, also known as isoprenoids, are a large class of natural products consisting of isoprene (C5) units. There are two biosynthetic pathways, the mevalonate pathway and the non-mevalonate pathway or the MEP/DOXP pathway, for the terpenoid building blocks: isopentenyl diphosphate (IPP) and dimethylallyl diphosphate (DMAPP). The action of prenyltransferases then generates higher-order building blocks: geranyl diphosphate (GPP), farsenyl diphosphate (FPP), and geranylgeranyl diphosphate (GGPP), which are the precursors of monoterpenoids (C10), sesquiterpenoids (C15), and diterpenoids (C20), respectively. Condensation of these building blocks gives rise to the precursors of sterols (C30) and carotenoids (C40). The MEP/DOXP pathway is absent in higher animals and fungi, but in green plants the MEP/DOXP and mevalonate pathways co-exist in separate cellular compartments. The MEP/DOXP pathway, operating in the plastids, is responsible for the formation of essential oil monoterpenes and linalyl acetate, some sesquiterpenes, diterpenes, and carotenoids and phytol. The mevalonate pathway, operating in the cytosol, gives rise to triterpenes, sterols, and most sesquiterpenes.

C5 isoprenoid biosynthesis, non-mevalonate pathway (module M00096, partly present):
1) D-Glyceraldehyde 3-phosphate + Pyruvate <=> 1-Deoxy-D-xylulose 5-phosphate. Pyruvate + D-Glyceraldehyde 3-phosphate <=> 1-Deoxy-D-xylulose 5-phosphate + CO2 (R05636, EC 2.2.1.7). Catalysed by 1-deoxy-D-xylulose-5-phosphate synthase: I636_12935.
2) 1-Deoxy-D-xylulose 5-phosphate => 2-C-Methyl-D-erythritol 4-phosphate. 2-C-Methyl-D-erythritol 4-phosphate + NADP+ <=> 1-Deoxy-D-xylulose 5-phosphate + NADPH + H+ (R05688, EC 1.1.1.267). Catalysed by 1-deoxy-D-xylulose-5-phosphate reductoisomerase: I636_04855.
3) 2-C-Methyl-D-erythritol 4-phosphate => 4-(Cytidine 5'-diphospho)-2-C-methyl-D-erythritol. 2-C-Methyl-D-erythritol 4-phosphate + CTP <=> 4-(Cytidine 5'-diphospho)-2-C-methyl-D-erythritol + Diphosphate (R05633, EC 2.7.7.60). Catalysed by 2-C-methyl-D-erythritol 4-phosphate cytidylyltransferase: I636_03000.
4) 4-(Cytidine 5'-diphospho)-2-C-methyl-D-erythritol => 2-Phospho-4-(cytidine 5'-diphospho)-2-C-methyl-D-erythritol. 4-(Cytidine 5'-diphospho)-2-C-methyl-D-erythritol + ATP <=> 2-Phospho-4-(cytidine 5'-diphospho)-2-C-methyl-D-erythritol + ADP (R05634, EC 2.7.1.148). Catalysed by 4-diphosphocytidyl-2-C-methyl-D-erythritol kinase: ipk (I636_07800).
5) 2-Phospho-4-(cytidine 5'-diphospho)-2-C-methyl-D-erythritol => 2-C-Methyl-D-erythritol 2,4-cyclodiphosphate. 2-Phospho-4-(cytidine 5'-diphospho)-2-C-methyl-D-erythritol <=> 2-C-Methyl-D-erythritol 2,4-cyclodiphosphate + CMP (R05637, EC 4.6.1.12). Catalysed by 2-C-methyl-D-erythritol 2,4-cyclodiphosphate synthase: ispF (I636_02995).
6) 2-C-Methyl-D-erythritol 2,4-cyclodiphosphate => 1-Hydroxy-2-methyl-2-butenyl 4-diphosphate. 2-C-Methyl-D-erythritol 2,4-cyclodiphosphate + 2 Reduced ferredoxin <=> 1-Hydroxy-2-methyl-2-butenyl 4-diphosphate + H2O + 2 Oxidized ferredoxin (R08689, EC 1.17.7.1). Catalysed by (E)-4-hydroxy-3-methylbut-2-enyl-diphosphate synthase: I636_13355. Alternatively: 1-Hydroxy-2-methyl-2-butenyl 4-diphosphate + H2O + Oxidized flavodoxin <=> 2-C-Methyl-D-erythritol 2,4-cyclodiphosphate + Reduced flavodoxin (R10859, EC 1.17.7.3). Catalysed by (E)-4-hydroxy-3-methylbut-2-enyl-diphosphate synthase: I636_13355.
7) 1-Hydroxy-2-methyl-2-butenyl 4-diphosphate => Isopentenyl diphosphate. 1-Hydroxy-2-methyl-2-butenyl 4-diphosphate + 2 Reduced ferredoxin + 2 H+ <=> Isopentenyl diphosphate + 2 Oxidized ferredoxin + H2O (R05884, EC 1.17.7.4). Catalysed by 4-hydroxy-3-methylbut-2-en-1-yl diphosphate reductase: I636_13170.
8) Isopentenyl diphosphate <=> Dimethylallyl diphosphate. Reaction R01123. No gene is listed for this step.

C10-C20 isoprenoid biosynthesis, bacteria (module M00364, partly present):
1) Dimethylallyl diphosphate + Isopentenyl diphosphate => Geranyl diphosphate. Dimethylallyl diphosphate + Isopentenyl diphosphate <=> Diphosphate + Geranyl diphosphate (R01658, EC 2.5.1.1). Catalysed by farnesyl diphosphate synthase: I636_12930.
2) Geranyl diphosphate + Isopentenyl diphosphate => trans,trans-Farnesyl diphosphate. Geranyl diphosphate + Isopentenyl diphosphate <=> Diphosphate + trans,trans-Farnesyl diphosphate (R02003, EC 2.5.1.10). Catalysed by farnesyl diphosphate synthase: I636_12930.
3) trans,trans-Farnesyl diphosphate + Isopentenyl diphosphate => Geranylgeranyl diphosphate. Reaction R02061. No gene is listed for this step.

Further reactions:
- Acetyl-CoA <=> Acetoacetyl-CoA. 2 Acetyl-CoA <=> CoA + Acetoacetyl-CoA (R00238, EC 2.3.1.16, 2.3.1.9). Catalysed by acetyl-CoA C-acetyltransferase: I636_08570, I636_08900.
- (S)-3-Hydroxy-3-methylglutaryl-CoA => (R)-Mevalonate. (R)-Mevalonate + CoA + 2 NADP+ <=> (S)-3-Hydroxy-3-methylglutaryl-CoA + 2 NADPH + 2 H+ (R02082, EC 1.1.1.34). Catalysed by hydroxymethylglutaryl-CoA reductase (NADPH): I636_03755, I636_17420.
- trans-Anhydromevalonate 5-phosphate => Isopentenyl phosphate. trans-Anhydromevalonate 5-phosphate <=> Isopentenyl phosphate + CO2 (R12895, EC 4.1.1.126). Catalysed by flavin prenyltransferase: I636_01005.
- 1-Hydroxy-2-methyl-2-butenyl 4-diphosphate => Dimethylallyl diphosphate. Dimethylallyl diphosphate + 2 Oxidized ferredoxin + H2O <=> 1-Hydroxy-2-methyl-2-butenyl 4-diphosphate + 2 Reduced ferredoxin + 2 H+ (R08210, EC 1.17.7.4). Catalysed by 4-hydroxy-3-methylbut-2-en-1-yl diphosphate reductase: I636_13170.
- trans,trans-Farnesyl diphosphate => di-trans,poly-cis-Undecaprenyl diphosphate. trans,trans-Farnesyl diphosphate + 8 Isopentenyl diphosphate <=> di-trans,poly-cis-Undecaprenyl diphosphate + 8 Diphosphate (R06447, EC 2.5.1.31). Catalysed by undecaprenyl diphosphate synthase: I636_04845.
- trans,trans-Farnesyl diphosphate => all-trans-Octaprenyl diphosphate. trans,trans-Farnesyl diphosphate + 5 Isopentenyl diphosphate <=> all-trans-Octaprenyl diphosphate + 5 Diphosphate (R09248, EC 2.5.1.90). Catalysed by octaprenyl-diphosphate synthase: I636_02945.

Compounds on the reference map, across all species:
Pyruvate; Acetyl-CoA; D-Glyceraldehyde 3-phosphate; Isopentenyl diphosphate; Dimethylallyl diphosphate; Acetoacetyl-CoA; Geranyl diphosphate; Geranylgeranyl diphosphate; (S)-3-Hydroxy-3-methylglutaryl-CoA; (R)-Mevalonate; trans,trans-Farnesyl diphosphate; (R)-5-Phosphomevalonate; (2E,6E)-Farnesol; (R)-5-Diphosphomevalonate; all-trans-Hexaprenyl diphosphate; cis-1,4-Polyisoprene; 2-trans,6-trans-Farnesal; all-trans-Nonaprenyl diphosphate; all-trans-Octaprenyl diphosphate; all-trans-Heptaprenyl diphosphate; Protein C-terminal S-farnesyl-L-cysteine; di-trans,poly-cis-Undecaprenyl diphosphate; Protein C-terminal S-farnesyl-L-cysteine methyl ester; Phytyl diphosphate; ditrans,polycis-Polyprenyl diphosphate; Polyprenol; 2-C-Methyl-D-erythritol 4-phosphate; 4-(Cytidine 5'-diphospho)-2-C-methyl-D-erythritol; 2-Phospho-4-(cytidine 5'-diphospho)-2-C-methyl-D-erythritol; 1-Deoxy-D-xylulose 5-phosphate; 2-C-Methyl-D-erythritol 2,4-cyclodiphosphate; 1-Hydroxy-2-methyl-2-butenyl 4-diphosphate; Isoprene; 2-cis,6-trans-Farnesyl diphosphate; all-trans-Decaprenyl diphosphate; trans,octacis-Decaprenyl diphosphate; Farnesylcysteine; 2-cis,6-cis-Farnesyl diphosphate; tritrans,heptacis-Undecaprenyl diphosphate; trans,polycis-Polyprenyl diphosphate; S-Farnesyl protein; trans,trans-Farnesyl phosphate; Isopentenyl phosphate; (R)-Mevalonate 3-phosphate; (R)-Mevalonate 3,5-bisphosphate; trans-Anhydromevalonate 5-phosphate

Related pathways:
- Glycolysis / Gluconeogenesis; Ubiquinone and other terpenoid-quinone biosynthesis; Cysteine and methionine metabolism
